KBase model GCF_000157895.3: Glycerolipid metabolism
Organism: Mycobacterium kansasii ATCC 12478
3 reactions and 22 genes.
The model file names no subsystems; reactions are grouped by the subsystem or pathway that their identifiers have in BiGG, VMH, KEGG or MetaCyc, so a group may be only a fragment of its pathway.

1. ATP:glycerol 3-phosphotransferase (rxn00615_c0), EC 2.7.1.30
   ATP + Glycerol <=> ADP + H+ + Glycerol-3-phosphate  (cytosol)
   Genes: glpK [MKAN_RS12665]
   KEGG R00847

2. Glycerol:NAD+ oxidoreductase (rxn00763_c0), EC 1.1.1.-, 1.1.1.1, 1.1.1.21
   NAD + Glycerol <=> NADH + H+ + D-Glyceraldehyde  (cytosol)
   Genes: MKAN_RS10780 and MKAN_RS22135 and MKAN_RS15220 and MKAN_RS00545 and MKAN_RS07610 and MKAN_RS00755 and adhE [MKAN_RS21880] and MKAN_RS15455 and MKAN_RS14740 and MKAN_RS26560
   KEGG R01036

3. D-Glyceraldehyde:NAD+ oxidoreductase (rxn01286_c0), EC 1.2.1.3
   H2O + NAD + D-Glyceraldehyde => NADH + 2 H+ + Glycerate  (cytosol)
   Genes: MKAN_RS05540 and MKAN_RS15315 and MKAN_RS21800 and MKAN_RS10745 and MKAN_RS09395 and MKAN_RS07300 and exaC [MKAN_RS17355] and MKAN_RS13060 and MKAN_RS03080 and MKAN_RS03625 and MKAN_RS15885
   KEGG R01752